One subsystem of Path2Models BMID000000141159, a genome-scale metabolic model of Bacteroides fragilis (strain YCH46): 15 reactions and 11 genes.
The model assigns no subsystems; reactions are grouped by the KEGG pathway of their KEGG reaction, so a group may be only a fragment of its pathway. Arrows are two-way because the pipeline did not curate directions.

- H(+) + pyruvate + D-glyceraldehyde 3-phosphate ⇌ CO(2) + 1-deoxy-D-xylulose 5-phosphate(2-) in the intracellular. 1-Deoxy-D-xylulose-5-phosphate pyruvate-lyase (carboxylating) (EC 2.2.1.7), encoded by BF0873 or BF4306.
- H(+) + NADPH + 1-deoxy-D-xylulose 5-phosphate(2-) ⇌ 2-C-methyl-D-erythritol 4-phosphate(2-) + NADP(+) in the intracellular. 1-Deoxy-D-xylulose-5-phosphate isomeroreductase (EC 1.1.1.267), encoded by BF3699.
- H(+) + diphosphate(3-) + 4-CDP-2-C-methyl-D-erythritol(2-) ⇌ H(+) + 2-C-methyl-D-erythritol 4-phosphate(2-) + CTP(3-) in the intracellular. CTP: 2-C-Methyl-D-erythritol 4-phosphate cytidylyltransferase (EC 2.7.7.60), encoded by BF3962.
- Dimethylallyl diphosphate + H2O + NADP(+) ⇌ H(+) + NADPH + 1-hydroxy-2-methyl-2-(E)-butenyl 4-diphosphate in the intracellular. dimethyallyl diphosphate:NADP+ oxidoreductase (EC 1.17.1.2), encoded by BF3748.
- H(+) + 2-C-methyl-D-erythritol 2,4-cyclic diphosphate(2-) + 2 reduced ferredoxin ⇌ 2 oxidized ferredoxin + H2O + 1-hydroxy-2-methyl-2-(E)-butenyl 4-diphosphate in the intracellular. (E)-4-hydroxy-3-methylbut-2-en-1-yl-diphosphate:oxidized ferredoxin oxidoreductase (hydrating) (EC 1.17.7.1), encoded by BF4365.
- Dimethylallyl diphosphate + H2O + NAD(+) ⇌ H(+) + NADH(2-) + 1-hydroxy-2-methyl-2-(E)-butenyl 4-diphosphate in the intracellular. R08210 (EC 1.17.1.2), encoded by BF3748.
- H2O + NADP(+) + Isopentenyl diphosphate ⇌ H(+) + NADPH + 1-hydroxy-2-methyl-2-(E)-butenyl 4-diphosphate in the intracellular. isopentenyl-diphosphate:NAD(P)+ oxidoreductase (EC 1.17.1.2), encoded by BF3748.
- H2O + NAD(+) + Isopentenyl diphosphate ⇌ H(+) + NADH(2-) + 1-hydroxy-2-methyl-2-(E)-butenyl 4-diphosphate in the intracellular. isopentenyl-diphosphate:NAD+ oxidoreductase (EC 1.17.1.2), encoded by BF3748.
- H(+) + 4-CDP-2-C-methyl-D-erythritol 2-phosphate + ADP ⇌ 4-CDP-2-C-methyl-D-erythritol(2-) + ATP in the intracellular. ATP:4-(Cytidine 5'-diphospho)-2-C-methyl-D-erythritol 2-phosphotransferase (EC 2.7.1.148), encoded by BF2589.
- 4-CDP-2-C-methyl-D-erythritol 2-phosphate ⇌ 2-C-methyl-D-erythritol 2,4-cyclic diphosphate(2-) + CMP in the intracellular. 2-Phospho-4-(cytidine 5'-diphospho)-2-C-methyl-D-erythritol CMP-lyase (cyclizing) (EC 4.6.1.12), encoded by BF4006.
- Dimethylallyl diphosphate + Isopentenyl diphosphate ⇌ Geranyl diphosphate + diphosphate(3-) in the intracellular. GPPSYN-RXN (EC 2.5.1.1, 2.5.1.10, 2.5.1.29), encoded by BF3745.
- Geranyl diphosphate + Isopentenyl diphosphate ⇌ diphosphate(3-) + Farnesyl diphosphate in the intracellular. Geranyl-diphosphate:isopentenyl-diphosphate geranyltrans-transferase (EC 2.5.1.1, 2.5.1.10, 2.5.1.29), encoded by BF3745.
- Farnesyl diphosphate + 8 Isopentenyl diphosphate ⇌ 8 diphosphate(3-) + Undecaprenyl diphosphate in the intracellular. (2E,6E)-farnesyl-diphosphate:isopentenyl-diphosphate cistransferase (adding 8 isopentenyl units) (EC 2.5.1.31), encoded by BF0505.
- Farnesyl diphosphate + Isopentenyl diphosphate ⇌ diphosphate(3-) + Geranylgeranyl diphosphate in the intracellular. trans,trans-Farnesyl-diphosphate:isopentenyl-diphosphate farnesyltranstransferase (EC 2.5.1.29), encoded by BF3745.
- Farnesyl diphosphate + 5 Isopentenyl diphosphate ⇌ 5 diphosphate(3-) + all-trans-Octaprenyl diphosphate in the intracellular. (2E,6E)-farnesyl-diphosphate:isopentenyl-diphosphate farnesyltranstransferase (adding 5 isopentenyl units) (EC 2.5.1.90), encoded by BF0092.

Subsystem: Terpenoid backbone biosynthesis